Transport, Inner Membrane in an organism or community that the file does not name (part 1 of 6)
Subsystem of iJL1454 (Fxe/biomodels), a genome-scale metabolic model of an organism or community that the file does not name. It holds 1417 reactions and 1431 genes.
The model file names no subsystems; reactions are grouped by the subsystem or pathway that their identifiers have in BiGG, VMH, KEGG or MetaCyc, so a group may be only a fragment of its pathway.

1. Enoyl-CoA hydratase
   3-hydroxyoctanoyl-CoA <-> trans-oct-2-enoyl-CoA + H2O  (mitochondrion)
   Genes: ATEG_02221 or ATEG_04684 or ATEG_01509 or ATEG_04903

2. trans-2-enoyl-CoA reductase
   trans-oct-2-enoyl-CoA + Hydron + Reduced nicotinamide adenine dinucleotide phosphate -> octanoyl-CoA + NADP+  (mitochondrion)
   Genes: ATEG_04264

3. acyl-CoA dehydrogenase
   octanoyl-CoA + Flavin adenine dinucleotide + Hydron -> trans-oct-2-enoyl-CoA + FADH2  (mitochondrion)
   Genes: ATEG_06288 or ATEG_06308

4. Octanoyl-CoA transporter
   octanoyl-CoA [cytosol] <-> octanoyl-CoA [mitochondrion]

5. Enoyl-CoA hydratase
   3-hydroxydecanoyl-CoA <-> trans-dec-2-enoyl-CoA + H2O  (mitochondrion)
   Genes: ATEG_02221 or ATEG_04684 or ATEG_01509 or ATEG_04903

6. trans-2-enoyl-CoA reductase
   trans-dec-2-enoyl-CoA + Hydron + Reduced nicotinamide adenine dinucleotide phosphate -> decanoyl-CoA + NADP+  (mitochondrion)
   Genes: ATEG_04264

7. acyl-CoA dehydrogenase
   decanoyl-CoA + Flavin adenine dinucleotide + Hydron -> trans-dec-2-enoyl-CoA + FADH2  (mitochondrion)
   Genes: ATEG_06288 or ATEG_06308

8. Decanoyl-CoA transporter
   decanoyl-CoA [cytosol] <-> decanoyl-CoA [mitochondrion]

9. 3-hydroxyacyl-CoA dehydrogenase
   3-hydroxybutyryl-CoA + NAD+ <-> acetoacetyl-CoA + Hydron + Reduced nicotinamide adenine dinucleotide  (mitochondrion)
   Genes: ATEG_02221 or ATEG_01833 or ATEG_06720 or (ATEG_10262 and ATEG_01140 and ATEG_01833) or (ATEG_10262 and ATEG_00943) or ATEG_01423

10. 3-oxoacid CoA-transferase
   acetoacetate + succinyl-CoA <-> acetoacetyl-CoA + succinate  (mitochondrion)
   Genes: ATEG_03296 or ATEG_02859 or ATEG_03794

11. acetyl-CoA C-acetyltransferase
   acetoacetyl-CoA + CoA <-> 2 acetyl-CoA  (mitochondrion)
   Genes: ATEG_00012 or ATEG_00930

12. acetyl-CoA C-acyltransferase
   3-oxoadipyl-CoA + CoA <-> acetyl-CoA + succinyl-CoA  (mitochondrion)
   Genes: ATEG_00456 or ATEG_01444 or ATEG_03795 or ATEG_03980 or ATEG_04288

13. Homocitrate synthase
   acetyl-CoA + 2-oxoglutarate + H2O -> CoA + Hydron + homocitrate  (mitochondrion)
   Genes: ATEG_00906

14. 3-hydroxyacyl-CoA dehydrogenase
   3-hydroxyhexanoyl-CoA + NAD+ <-> 3-oxohexanoyl-CoA + Hydron + Reduced nicotinamide adenine dinucleotide  (mitochondrion)
   Genes: ATEG_02221 or ATEG_01833 or ATEG_06720 or (ATEG_10262 and ATEG_01140 and ATEG_01833) or (ATEG_10262 and ATEG_00943) or ATEG_01423

15. acetyl-CoA C-acyltransferase
   3-oxohexanoyl-CoA + CoA -> acetyl-CoA + butyryl-CoA  (mitochondrion)
   Genes: ATEG_00456 or ATEG_01444 or ATEG_03795 or ATEG_03980 or ATEG_04288

16. 2-isopropylmalate synthase:3-isopropylmalate dehydratase
   acetyl-CoA + H2O + 2-Oxoisovalerate;(R)-3-methyl-3-oxobutanoate -> CoA + Hydron + 2-isopropylmalate  (mitochondrion)
   Genes: ATEG_00848 or ATEG_00906 or ATEG_01450

17. 3-hydroxyacyl-CoA dehydrogenase
   3-hydroxyoctanoyl-CoA + NAD+ <-> 3-oxooctanoyl-CoA + Hydron + Reduced nicotinamide adenine dinucleotide  (mitochondrion)
   Genes: ATEG_02221 or ATEG_01833 or ATEG_06720 or (ATEG_10262 and ATEG_01140 and ATEG_01833) or (ATEG_10262 and ATEG_00943) or ATEG_01423

18. acetyl-CoA C-acyltransferase
   3-oxooctanoyl-CoA + CoA -> acetyl-CoA + hexanoyl-CoA  (mitochondrion)
   Genes: ATEG_00456 or ATEG_01444 or ATEG_03795 or ATEG_03980 or ATEG_04288

19. Malate synthase
   acetyl-CoA + glyoxylate + H2O -> CoA + Hydron + (S)-malate  (mitochondrion)
   Genes: ATEG_07126

20. 3-hydroxyacyl-CoA dehydrogenase
   3-hydroxydecanoyl-CoA + NAD+ <-> 3-oxodecanoyl-CoA + Hydron + Reduced nicotinamide adenine dinucleotide  (mitochondrion)
   Genes: ATEG_02221 or ATEG_01833 or ATEG_06720 or (ATEG_10262 and ATEG_01140 and ATEG_01833) or (ATEG_10262 and ATEG_00943) or ATEG_01423

21. acetyl-CoA C-acyltransferase
   3-oxodecanoyl-CoA + CoA -> acetyl-CoA + octanoyl-CoA  (mitochondrion)
   Genes: ATEG_00456 or ATEG_01444 or ATEG_03795 or ATEG_03980 or ATEG_04288

22. Acetyl-CoA hydrolase
   acetyl-CoA + H2O -> acetate + CoA + Hydron  (mitochondrion)
   Genes: ATEG_07747

23. acetyl-CoA synthetase
   acetate + Adenosine 5'-triphosphate + CoA -> acetyl-CoA + Adenosine 5'-monophosphate + Hydron + diphosphate  (mitochondrion)
   Genes: ATEG_05989

24. citrate synthase
   acetyl-CoA + H2O + oxaloacetate -> citrate + CoA + Hydron  (mitochondrion)
   Genes: ATEG_07119 or ATEG_07990 or ATEG_07882 or ATEG_05030

25. Citrate transport protein
   citrate [cytosol] <-> citrate [mitochondrion]
   Genes: ATEG_05896 or ATEG_06395 or ATEG_08996 or ATEG_09970

26. citrate (pro-3S)-lyase
   citrate -> acetate + oxaloacetate  (mitochondrion)
   Genes: ATEG_03186

27. aspartate aminotransferase, mitchondrial
   L-glutamate + oxaloacetate -> 2-oxoglutarate + L-aspartate  (mitochondrion)
   Genes: ATEG_00899 or ATEG_07168 or ATEG_03935 or ATEG_09029 or ATEG_04402

28. Mitochondrial 2-oxodicarboxylate carrier
   2-oxoglutarate [mitochondrion] -> 2-oxoglutarate [cytosol]
   Genes: ATEG_04205

29. glutamate--glyoxylate aminotransferase
   2-oxoglutarate + glycine <-> L-glutamate + glyoxylate  (cytosol)
   Genes: ATEG_08570

30. Glutamate-ammonia ligase
   Adenosine 5'-triphosphate + L-glutamate + Ammonia -> Adenosine 5'-diphosphate + L-glutamine + Hydron + phosphate  (cytosol)
   Genes: ATEG_02177 or ATEG_03195 or ATEG_03724 or ATEG_02177 or ATEG_04388

31. Urea carboxylase
   Adenosine 5'-triphosphate + CO2 + H2O + Urea <-> Adenosine 5'-diphosphate + 2 Hydron + phosphate + urea-1-carboxylate  (cytosol)
   Genes: ATEG_05246

32. Adenylate kinase
   2 Adenosine 5'-diphosphate <-> Adenosine 5'-monophosphate + Adenosine 5'-triphosphate + Hydron  (cytosol)
   Genes: ATEG_02545 or ATEG_10203

33. Adenine phosphoribosyltransferase
   adenine + 5-phospho-alpha-D-ribose 1-diphosphate <-> Adenosine 5'-monophosphate + Hydron + diphosphate  (cytosol)
   Genes: ATEG_01863

34. 5'-nucleotidase
   Adenosine 5'-monophosphate + H2O -> adenosine + phosphate  (cytosol)
   Genes: ATEG_00939 or ATEG_00940

35. Adenosine kinase
   adenosine + Adenosine 5'-triphosphate -> Adenosine 5'-diphosphate + Adenosine 5'-monophosphate + Hydron  (cytosol)
   Genes: ATEG_09393

36. Adenylate kinase (deoxy)
   Adenosine 5'-diphosphate + 2'-Deoxyadenosine 5'-diphosphate <-> Adenosine 5'-triphosphate + 2'-Deoxyadenosine 5'-phosphate + Hydron  (cytosol)
   Genes: ATEG_02545

37. Homoserine kinase
   Adenosine 5'-triphosphate + L-homoserine -> Adenosine 5'-diphosphate + Hydron + O-phospho-L-homoserine  (cytosol)
   Genes: ATEG_09451

38. pyruvate kinase
   Adenosine 5'-diphosphate + Hydron + phosphoenolpyruvate -> Adenosine 5'-triphosphate + pyruvate  (cytosol)
   Genes: ATEG_03685

39. acetyl-CoA synthetase
   acetate + Adenosine 5'-triphosphate + CoA -> acetyl-CoA + Adenosine 5'-monophosphate + Hydron + diphosphate  (cytosol)
   Genes: ATEG_00812 or ATEG_03970 or ATEG_09623

40. diamine N-acetyltransferase
   acetyl-CoA + putrescine -> CoA + Hydron + N-acetylputrescine  (cytosol)
   Genes: ATEG_04805

41. Norsolorinic acid reductase
   2 Hydron + Reduced nicotinamide adenine dinucleotide phosphate + norsolorinic acid -> averantin + NADP+  (cytosol)
   Genes: ATEG_00997 or ATEG_01451 or ATEG_09069

42. Sterigmatocystin biosynthesis monooxygenase
   averantin + Hydron + Reduced nicotinamide adenine dinucleotide phosphate + oxygen -> H2O + 5-hydroxyaverantin + NADP+  (cytosol)
   Genes: ATEG_08875

43. benzoylformate decarboxylase
   phenylglyoxylate + Hydron -> benzaldehyde + CO2  (cytosol)
   Genes: ATEG_01344 or ATEG_08250

44. 3-hydroxybenzoate 4-monooxygenase
   3-hydroxybenzoate + Hydron + Reduced nicotinamide adenine dinucleotide phosphate + oxygen -> H2O + NADP+ + 3,4-dihydroxybenzoate  (cytosol)
   Genes: ATEG_03775 or ATEG_05259 or ATEG_07873 or ATEG_07876 or ATEG_07877

45. 3-dehydroshikimate dehydratase
   H2O + 3,4-dihydroxybenzoate <-> 3-dehydroshikimate  (cytosol)
   Genes: ATEG_00581

46. 3-dehydroshikimate dehydratase
   3-dehydroshikimate -> H2O + 3,4-Dihydroxybenzoate  (cytosol)
   Genes: ATEG_07674

47. shikimate dehydrogenase
   3-dehydroshikimate + Hydron + Reduced nicotinamide adenine dinucleotide -> NAD+ + shikimate  (cytosol)
   Genes: ATEG_07674

48. shikimate kinase
   Adenosine 5'-triphosphate + shikimate -> Adenosine 5'-diphosphate + Hydron + shikimate 3-phosphate  (cytosol)
   Genes: ATEG_00581

49. ribonucleoside-diphosphate reductase
   Adenosine 5'-diphosphate + Thioredoxin -> 2'-Deoxyadenosine 5'-diphosphate + H2O + thioredoxin disulfide  (cytosol)
   Genes: ATEG_05560 and ATEG_02041

50. Nucleoside diphosphate kinase
   Adenosine 5'-triphosphate + 2'-Deoxyadenosine 5'-diphosphate <-> Adenosine 5'-diphosphate + 2'-Deoxyadenosine 5'-triphosphate  (cytosol)
   Genes: ATEG_08066

51. Nucleoside diphosphate kinase
   Adenosine 5'-triphosphate + Inosine diphosphate <-> Adenosine 5'-diphosphate + Inosine triphosphate  (cytosol)
   Genes: ATEG_08066

52. Adenylate kinase
   Adenosine 5'-diphosphate + Guanosine 5'-diphosphate <-> Adenosine 5'-monophosphate + Guanosine 5'-triphosphate + Hydron  (cytosol)
   Genes: ATEG_02545 or ATEG_10203

53. adenylylsulfate reductase
   Adenosine 5'-monophosphate [cytosol] + Flavin adenine dinucleotide [mitochondrion] + 2 Hydron [cytosol] + sulfite [cytosol] <-> 5'-adenylyl sulfate [cytosol] + FADH2 [mitochondrion]
   Genes: ATEG_08764

54. AMP deaminase
   Adenosine 5'-monophosphate + H2O + Hydron -> IMP + Ammonia  (cytosol)
   Genes: ATEG_10402

55. IMP dehydrogenase
   H2O + IMP + NAD+ -> Hydron + Reduced nicotinamide adenine dinucleotide + xanthosine 5'-phosphate  (cytosol)
   Genes: ATEG_09528 or ATEG_02939

56. maleylacetate reductase
   2-maleylacetate + Hydron + Reduced nicotinamide adenine dinucleotide phosphate -> 3-oxoadipate + NADP+  (cytosol)
   Genes: ATEG_03722

57. carbonate dehydratase
   Hydron + Hydrogencarbonate <-> CO2 + H2O  (cytosol)
   Genes: ATEG_03956 or ATEG_10070

58. nitrite reductase [NAD(P)H]
   5 Hydron + nitrite + 3 Reduced nicotinamide adenine dinucleotide phosphate -> H2O + 3 NADP+ + ammonium hydroxide  (cytosol)
   Genes: ATEG_00475

59. spontaneous conversion
   ammonium hydroxide <-> H2O + Ammonia  (cytosol)

60. Spontaneous conversion_from aory
   ammonium hydroxide + phosphatidate -> H2O + phosphatidylamine  (cytosol)

61. Phospholipid diacylglycerol acyltransferase
   diglycerides + phosphatidylamine -> lysophosphatidylamine + triglycerides  (cytosol)
   Genes: ATEG_04517

62. Biomass deduced
   0.90068 1,3-beta-D-glucan + 0.22294 L-alanine + 0.16063 L-arginine + 0.08887 L-asparagine + 0.14613 L-aspartate + 71.4 Adenosine 5'-triphosphate + 0.26575 chitin + 0.02091 Cytidine 5'-triphosphate + 0.03297 L-cysteine + 0.00398 2'-Deoxyadenosine 5'-triphosphate + 0.00431 2'-Deoxycytidine 5'-triphosphate + 0.00431 2'-Deoxyguanosine 5'-triphosphate + 0.00398 Deoxythymidine 5'-triphosphate + 0.03153 free faty acid + 0.076 glycerol + 0.10126 L-glutamine + 0.15371 L-glutamate + 0.17484 glycine + 0.0015 Glycogen C6H10O5 + 0.03051 Guanosine 5'-triphosphate + 71.4 H2O + 0.06317 L-histidine + 0.12286 L-isoleucine + 0.23243 L-leucine + 0.1126 L-lysine + 0.05566 L-methionine + 0.3348 D-mannitol + 0.02264 phosphatidylamine + 0.07966 phosphatidylcholines + 0.03399 phosphatidylethanolamines + 0.09533 L-phenylalanine + 0.15713 L-proline + 0.01378 phosphatidylserine + 0.2067 L-serine + 0.06168 triglycerides + 0.15021 L-threonine + 0.03822 L-tryptophan + 0.07351 L-tyrosine + 0.02795 Uridine 5'-triphosphate + 0.16131 L-valine -> 71.4 Adenosine 5'-diphosphate + 71.4 Hydron + 71.4 phosphate  (cytosol)

63. dTMP kinase
   Adenosine 5'-triphosphate + Deoxythymidine 5'-phosphate + Hydron <-> Adenosine 5'-diphosphate + Deoxythymidine 5'-diphosphate  (cytosol)
   Genes: ATEG_08069

64. Nucleoside diphosphate kinase
   Adenosine 5'-triphosphate + Deoxythymidine 5'-diphosphate <-> Adenosine 5'-diphosphate + Deoxythymidine 5'-triphosphate  (cytosol)
   Genes: ATEG_08066

65. Nucleoside diphosphate kinase
   Adenosine 5'-triphosphate + 2'-Deoxycytidine 5'-diphosphate <-> Adenosine 5'-diphosphate + 2'-Deoxycytidine 5'-triphosphate  (cytosol)
   Genes: ATEG_08066

66. Nucleoside diphosphate kinase
   Adenosine 5'-triphosphate + CDP <-> Adenosine 5'-diphosphate + Cytidine 5'-triphosphate  (cytosol)
   Genes: ATEG_08066

67. Nucleoside diphosphate kinase
   Adenosine 5'-triphosphate + Uridine 5'-diphosphate <-> Adenosine 5'-diphosphate + Uridine 5'-triphosphate  (cytosol)
   Genes: ATEG_08066

68. ADP,ATP carrier protein
   Adenosine 5'-diphosphate [cytosol] + Adenosine 5'-triphosphate [mitochondrion] + phosphate [cytosol] -> Adenosine 5'-diphosphate [mitochondrion] + Adenosine 5'-triphosphate [cytosol] + phosphate [mitochondrion]
   Genes: ATEG_03087

69. ATP synthesis(F type), H+-transporting two-sector ATPase
   Adenosine 5'-diphosphate [mitochondrion] + 4.7 Hydron [cytosol] + phosphate [mitochondrion] -> Adenosine 5'-triphosphate [mitochondrion] + H2O [mitochondrion] + 4.7 Hydron [mitochondrion]
   Genes: ATEG_02551 and ATEG_02525 and ATEG_05175 and ATEG_01173 and ATEG_01830 and ATEG_07609 and ATEG_04777 and ATEG_04767 and ATEG_09616 and ATEG_07080.2 and ATEG_10120 and ATEG_04592 and ATEG_05268 and ATEG_06738

70. Phospholipid-translocating ATPase
   Adenosine 5'-triphosphate [mitochondrion] + H2O [mitochondrion] + phosphatidylglycerol [mitochondrion] -> Adenosine 5'-diphosphate [mitochondrion] + Hydron [cytosol] + phosphatidylglycerol [cytosol] + phosphate [mitochondrion]
   Genes: ATEG_00708 or (ATEG_09726 and ATEG_07244 and ATEG_00708 and ATEG_07054)

71. Acetyl-CoA carboxylase
   acetyl-CoA + Adenosine 5'-triphosphate + Hydrogencarbonate <-> Adenosine 5'-diphosphate + Hydron + malonyl-CoA + phosphate  (mitochondrion)
   Genes: ATEG_09702

72. Adenylate kinase
   2 Adenosine 5'-diphosphate <-> Adenosine 5'-monophosphate + Adenosine 5'-triphosphate + Hydron  (mitochondrion)
   Genes: ATEG_02545 or ATEG_10203

73. Adenylate kinase
   Adenosine 5'-diphosphate + Guanosine 5'-diphosphate <-> Adenosine 5'-monophosphate + Guanosine 5'-triphosphate + Hydron  (mitochondrion)
   Genes: ATEG_02545 or ATEG_10203

74. Adenylate kinase
   Adenosine 5'-monophosphate + Inosine triphosphate <-> Adenosine 5'-diphosphate + Inosine diphosphate  (mitochondrion)
   Genes: ATEG_02545 or ATEG_10203

75. Succinate-CoA ligase (ADP-forming)
   Adenosine 5'-triphosphate + CoA + succinate <-> Adenosine 5'-diphosphate + phosphate + succinyl-CoA  (mitochondrion)
   Genes: (ATEG_00275 and ATEG_09415 and ATEG_02744) or ATEG_08900

76. 5-aminolevulinate synthase
   glycine + Hydron + succinyl-CoA -> 5-aminolevulinate + CO2 + CoA  (mitochondrion)
   Genes: ATEG_09405

77. 3-oxoadipate CoA-transferase
   3-oxoadipate + succinyl-CoA <-> 3-oxoadipyl-CoA + succinate  (mitochondrion)
   Genes: ATEG_02859 or ATEG_03296 or ATEG_03794

78. Dicarboxylate carrier
   phosphate [mitochondrion] + succinate [cytosol] <-> phosphate [cytosol] + succinate [mitochondrion]
   Genes: ATEG_01268 or ATEG_08624

79. Succinate/fumarate mitochondrial antiporter
   fumarate [mitochondrion] + succinate [cytosol] <-> fumarate [cytosol] + succinate [mitochondrion]
   Genes: ATEG_10097

80. Fumarate transporter
   fumarate [extracellular space] <-> fumarate [cytosol]

81. Succinate dehydrogenase
   FADH2 [mitochondrion] + fumarate [cytosol] -> Flavin adenine dinucleotide [mitochondrion] + Hydron [cytosol] + succinate [cytosol]
   Genes: ATEG_01694 and ATEG_05235

82. nitrate reductase (NADPH)
   Hydron + nitrate + Reduced nicotinamide adenine dinucleotide phosphate -> H2O + nitrite + NADP+  (cytosol)
   Genes: ATEG_00474

83. nitrite reductase [NAD(P)H]
   5 Hydron + nitrite + 3 Reduced nicotinamide adenine dinucleotide -> H2O + 3 NAD+ + ammonium hydroxide  (cytosol)
   Genes: ATEG_00475 or ATEG_05678

84. Urease
   H2O + 2 Hydron + Urea -> CO2 + 2 Ammonia  (cytosol)
   Genes: ATEG_03748

85. Nitrate reductase (NADH)
   Hydron + nitrate + Reduced nicotinamide adenine dinucleotide -> H2O + nitrite + NAD+  (cytosol)
   Genes: ATEG_07595 or ATEG_00474

86. S-formylglutathione hydrolase
   S-formylglutathione + H2O <-> formate + glutathione + Hydron  (cytosol)
   Genes: ATEG_06438

87. formate-tetrahydrofolate ligase
   Adenosine 5'-triphosphate + formate + tetrahydrofolate -> Adenosine 5'-diphosphate + 10-formyltetrahydrofolate + phosphate  (cytosol)
   Genes: ATEG_01604

88. nucleoside-diphosphate kinase
   Adenosine 5'-triphosphate + 2'-Deoxyuridine 5'-diphosphate <-> Adenosine 5'-diphosphate + 2'-Deoxyuridine 5'-triphosphate  (cytosol)
   Genes: ATEG_08066

89. dTMP kinase
   Adenosine 5'-triphosphate + Deoxyuridine 5'-phosphate + Hydron <-> Adenosine 5'-diphosphate + 2'-Deoxyuridine 5'-diphosphate  (cytosol)
   Genes: ATEG_08069

90. phosphoribosylaminoimidazolesuccinocarboxamide synthase
   L-aspartate + Adenosine 5'-triphosphate + 1-(5-phospho-D-ribosyl)-5-amino-4-imidazolecarboxylate <-> Adenosine 5'-diphosphate + 2 Hydron + phosphate + (2S)-2-[5-amino-1-(5-phospho-beta-D-ribosyl)imidazole-4-carboxamido]succinic acid  (cytosol)
   Genes: ATEG_08807

91. Adenylate kinase
   Adenosine 5'-diphosphate + Uridine 5'-diphosphate <-> Adenosine 5'-monophosphate + Hydron + Uridine 5'-triphosphate  (cytosol)
   Genes: ATEG_02545 or ATEG_10203

92. Adenylate kinase
   Adenosine 5'-diphosphate + CDP <-> Adenosine 5'-monophosphate + Cytidine 5'-triphosphate + Hydron  (cytosol)
   Genes: ATEG_02545 or ATEG_10203

93. glutamyl-tRNA synthetase
   Adenosine 5'-triphosphate + L-glutamate + tRNA(Glu) <-> Adenosine 5'-monophosphate + Hydron + L-glutamyl-tRNA(Glu) + diphosphate  (cytosol)
   Genes: ATEG_08056 or ATEG_02319 or ATEG_01178

94. Adenylate kinase
   Adenosine 5'-monophosphate + Inosine triphosphate <-> Adenosine 5'-diphosphate + Inosine diphosphate  (cytosol)
   Genes: ATEG_02545 or ATEG_10203

95. cytidylate kinase
   Adenosine 5'-triphosphate + 2'-Deoxycytidine 5'-monophosphate + Hydron <-> Adenosine 5'-diphosphate + 2'-Deoxycytidine 5'-diphosphate  (cytosol)
   Genes: ATEG_04280 or ATEG_00566

96. Cytidylate kinase
   Adenosine 5'-diphosphate + CDP <-> Adenosine 5'-triphosphate + Cytidine-5'-monophosphate + Hydron  (cytosol)
   Genes: ATEG_04280 or ATEG_00566

97. sulfate adenylyltransferase
   Adenosine 5'-triphosphate + sulfate -> 5'-adenylyl sulfate + diphosphate  (cytosol)
   Genes: ATEG_08765

98. Long-chain acyl-CoA synthetase
   Adenosine 5'-triphosphate + octadecatrienoic acid + CoA -> Adenosine 5'-monophosphate + octadecatrienoyl-CoA + Hydron + diphosphate  (cytosol)
   Genes: ATEG_05074 or ATEG_05763 or ATEG_10296 or ATEG_08943 or ATEG_04975 or ATEG_07985 or ATEG_04429

99. [ACP] S-acetyltransferase
   acyl-carrier protein + octadecatrienoyl-CoA <-> octadecatrienoyl-[acp] + CoA  (cytosol)
   Genes: ATEG_08667 or ATEG_08668 or ATEG_04258

100. oleoyl-[ACP] hydrolase
   octadecatrienoyl-[acp] + H2O -> acyl-carrier protein + octadecatrienoic acid + Hydron  (cytosol)
   Genes: ATEG_04258

101. [ACP] S-acetyltransferase
   acyl-carrier protein + linoleoyl-CoA <-> linolenoyl-[acp] + CoA  (cytosol)
   Genes: ATEG_08667 or ATEG_08668 or ATEG_04258

102. Stearoyl-CoA 12-desaturase
   linolenoyl-[acp] + Hydron + Reduced nicotinamide adenine dinucleotide + oxygen -> octadecatrienoyl-[acp] + 2 H2O + NAD+  (cytosol)
   Genes: ATEG_00444 or ATEG_09211

103. Acyl-[acp] formation
   0.272 palmitoyl-[acp] + 0.0051 hexadecenoyl-[acp] + 0.0304 stearoyl-[acp] + 0.1534 oleoyl-[acp] + 0.6673 linolenoyl-[acp] + 0.0404 octadecatrienoyl-[acp] -> acyl-[acp]  (cytosol)

104. Acyl-[acp] formation (for phospholipids)
   0.15047 lauroyl-[acp] + 0.19543 palmitoyl-[acp] + 0.0837 stearoyl-[acp] + 0.2352 oleoyl-[acp] + 0.22419 linolenoyl-[acp] + 0.07492 octadecatrienoyl-[acp] -> acylacpp  (cytosol)

105. glycerone-phosphate O-acyltransferase
   acylacpp + sn-glycerol 3-phosphate -> acyl-carrier protein + 1-acyl-sn-glycerol 3-phosphate  (cytosol)
   Genes: ATEG_03943 or ATEG_07697

106. [ACP] S-acetyltransferase
   acyl-carrier protein + oleoyl-CoA <-> oleoyl-[acp] + CoA  (cytosol)
   Genes: ATEG_08667 or ATEG_08668 or ATEG_04258

107. linoleoyl-CoA desaturase
   oleoyl-[acp] + Hydron + Reduced nicotinamide adenine dinucleotide phosphate + oxygen -> linolenoyl-[acp] + 2 H2O + NADP+  (cytosol)
   Genes: ATEG_05703 or ATEG_00444 or ATEG_09211

108. oleoyl-[ACP] hydrolase
   linolenoyl-[acp] + H2O -> acyl-carrier protein + linoleate + Hydron  (cytosol)
   Genes: ATEG_04258

109. [ACP] S-acetyltransferase
   acyl-carrier protein + stearoyl-CoA <-> stearoyl-[acp] + CoA  (cytosol)
   Genes: ATEG_08667 or ATEG_08668 or ATEG_04258

110. stearoyl-CoA 9-desaturase
   stearoyl-[acp] + Hydron + Reduced nicotinamide adenine dinucleotide phosphate + oxygen -> oleoyl-[acp] + 2 H2O + NADP+  (cytosol)
   Genes: ATEG_06342 or ATEG_09212

111. oleoyl-[ACP] hydrolase
   oleoyl-[acp] + H2O -> acyl-carrier protein + oleic acid + Hydron  (cytosol)
   Genes: ATEG_04258

112. [ACP] S-acetyltransferase
   acyl-carrier protein + hexadecadienoyl-CoA <-> hexadecadienoyl-[acp] + CoA  (cytosol)
   Genes: ATEG_08667 or ATEG_08668 or ATEG_04258

113. linoleoyl-CoA dsaturase
   hexadecenoyl-[acp] + Hydron + Reduced nicotinamide adenine dinucleotide phosphate + oxygen <-> hexadecadienoyl-[acp] + 2 H2O + NADP+  (cytosol)
   Genes: ATEG_05703 or ATEG_00444 or ATEG_09211

114. oleoyl-[ACP] hydrolase
   hexadecadienoyl-[acp] + H2O -> acyl-carrier protein + hexadecadienoate + Hydron  (cytosol)
   Genes: ATEG_04258

115. [ACP] S-acetyltransferase
   acyl-carrier protein + hexadecenoyl-CoA <-> hexadecenoyl-[acp] + CoA  (cytosol)
   Genes: ATEG_08667 or ATEG_08668 or ATEG_04258

116. oleoyl-[ACP] hydrolase
   hexadecenoyl-[acp] + H2O -> acyl-carrier protein + hexadecenoate;Palmitoleic acid + Hydron  (cytosol)
   Genes: ATEG_04258

117. [ACP] S-acetyltransferase
   acyl-carrier protein + palmitoyl-CoA <-> palmitoyl-[acp] + CoA  (cytosol)
   Genes: ATEG_08667 or ATEG_08668 or ATEG_04258

118. C160-CoA 9-desaturase
   palmitoyl-[acp] + Hydron + Reduced nicotinamide adenine dinucleotide phosphate + oxygen -> hexadecenoyl-[acp] + 2 H2O + NADP+  (cytosol)
   Genes: ATEG_06342 or ATEG_09212

119. diacylglycerol O-acyltransferase
   0.024 lauroyl-[acp] + 0.013 myristoyl-[acp] + 0.012 tetradecenoyl-[acp] + 0.154 palmitoyl-[acp] + 0.02 hexadecenoyl-[acp] + 0.026 stearoyl-[acp] + 0.374 oleoyl-[acp] + 0.354 linolenoyl-[acp] + 0.032 octadecatrienoyl-[acp] + diglycerides -> acyl-carrier protein + triglycerides  (cytosol)
   Genes: ATEG_09676

120. [ACP] S-acetyltransferase
   acyl-carrier protein + tetradecenoyl-CoA <-> tetradecenoyl-[acp] + CoA  (cytosol)
   Genes: ATEG_08667 or ATEG_08668 or ATEG_04258

121. [ACP] S-acetyltransferase
   acyl-carrier protein + myristoyl-CoA <-> myristoyl-[acp] + CoA  (cytosol)
   Genes: ATEG_08667 or ATEG_08668 or ATEG_04258

122. C140-CoA 9-desaturase
   myristoyl-[acp] + Hydron + Reduced nicotinamide adenine dinucleotide phosphate + oxygen -> tetradecenoyl-[acp] + 2 H2O + NADP+  (cytosol)
   Genes: ATEG_06342 or ATEG_09212

123. Fatty-acid synthase
   myristoyl-[acp] + 2 Hydron + malonyl-[acp] + 2 Reduced nicotinamide adenine dinucleotide phosphate -> acyl-carrier protein + palmitoyl-[acp] + CO2 + H2O + 2 NADP+  (cytosol)
   Genes: ATEG_08668 or ATEG_04259 or ATEG_08172 or ATEG_01894 or ATEG_00913

124. [ACP] S-acetyltransferase
   acyl-carrier protein + lauroyl-CoA <-> lauroyl-[acp] + CoA  (cytosol)
   Genes: ATEG_08667 or ATEG_08668 or ATEG_04258

125. Fatty-acid synthase
   lauroyl-[acp] + 2 Hydron + malonyl-[acp] + 2 Reduced nicotinamide adenine dinucleotide phosphate -> acyl-carrier protein + myristoyl-[acp] + CO2 + H2O + 2 NADP+  (cytosol)
   Genes: ATEG_08668 or ATEG_04259 or ATEG_08172 or ATEG_01894 or ATEG_00913

126. [ACP] S-acetyltransferase
   acyl-carrier protein + hexanoyl-CoA <-> hexanoyl-[acp] + CoA  (cytosol)
   Genes: ATEG_08667 or ATEG_08668 or ATEG_04258

127. Fatty-acid synthase
   hexanoyl-[acp] + 2 Hydron + malonyl-[acp] + 2 Reduced nicotinamide adenine dinucleotide phosphate -> acyl-carrier protein + octanoyl-[acp] + CO2 + H2O + 2 NADP+  (cytosol)
   Genes: ATEG_08668 or ATEG_04259 or ATEG_08172 or ATEG_01894 or ATEG_00913

128. [ACP] S-acetyltransferase
   acyl-carrier protein + butyryl-CoA <-> butyryl-[acp] + CoA  (cytosol)
   Genes: ATEG_08667 or ATEG_08668 or ATEG_04258

129. beta-ketoacyl-ACP synthase I
   butyryl-[acp] + malonyl-[acp] -> acyl-carrier protein + 3-oxohexanoyl-[acp] + CO2  (cytosol)
   Genes: ATEG_06765 or ATEG_06598

130. [ACP] S-acetyltransferase
   acyl-carrier protein + propionyl-CoA <-> CoA + propionyl-[acp]  (cytosol)
   Genes: ATEG_08667 or ATEG_08668 or ATEG_04258

131. [ACP] S-acetyltransferase
   acyl-carrier protein + decanoyl-CoA <-> decanoyl-[acp] + CoA  (cytosol)
   Genes: ATEG_08667 or ATEG_08668 or ATEG_04258

132. Fatty-acid synthase
   decanoyl-[acp] + 2 Hydron + malonyl-[acp] + 2 Reduced nicotinamide adenine dinucleotide phosphate -> acyl-carrier protein + lauroyl-[acp] + CO2 + H2O + 2 NADP+  (cytosol)
   Genes: ATEG_08668 or ATEG_04259 or ATEG_08172 or ATEG_01894 or ATEG_00913

133. [ACP] S-acetyltransferase
   acyl-carrier protein + octanoyl-CoA <-> octanoyl-[acp] + CoA  (cytosol)
   Genes: ATEG_08667 or ATEG_08668 or ATEG_04258

134. Fatty-acid synthase
   octanoyl-[acp] + 2 Hydron + malonyl-[acp] + 2 Reduced nicotinamide adenine dinucleotide phosphate -> acyl-carrier protein + decanoyl-[acp] + CO2 + H2O + 2 NADP+  (cytosol)
   Genes: ATEG_08668 or ATEG_04259 or ATEG_08172 or ATEG_01894 or ATEG_00913

135. [ACP] S-acetyltransferase
   acetyl-CoA + acyl-carrier protein -> acetyl-[acp] + CoA  (cytosol)
   Genes: ATEG_08667 or ATEG_08668 or ATEG_04258

136. beta-ketoacyl-ACP synthase I
   acetyl-[acp] + malonyl-[acp] -> acetoacetyl-[acp] + acyl-carrier protein + CO2  (cytosol)
   Genes: ATEG_06765 or ATEG_06598

137. 3-oxoacyl-[ACP] reductase
   acetoacetyl-[acp] + Hydron + Reduced nicotinamide adenine dinucleotide phosphate <-> 3-hydroxybutyryl-[acp] + NADP+  (cytosol)
   Genes: ATEG_01141 or ATEG_04317 or ATEG_00170 or ATEG_08633 or ATEG_02020 or ATEG_10354

138. Fatty-acid synthase
   3-hydroxybutyryl-[acp] <-> trans-but-2-enoyl-[acp] + H2O  (cytosol)
   Genes: ATEG_08668 or ATEG_04259 or ATEG_08172 or ATEG_01894 or ATEG_00913 or ATEG_04258

139. enoyl-[ACP] reductase (NADH)
   butyryl-[acp] + NADP+ <-> trans-but-2-enoyl-[acp] + Hydron + Reduced nicotinamide adenine dinucleotide phosphate  (cytosol)
   Genes: ATEG_06490 or ATEG_01213 or ATEG_04419 or ATEG_05412 or ATEG_08264 or ATEG_04258

140. non enzymatic
   L-glutamate 5-semialdehyde <-> H2O + Hydron + (S)-1-pyrroline-5-carboxylate  (cytosol)

141. urea carboxylase / allophanate hydrolase
   H2O + 3 Hydron + urea-1-carboxylate -> 2 CO2 + 2 Ammonia  (cytosol)
   Genes: ATEG_05246

142. O-Methylsterigmatocystin oxidoreductase
   dihydro-O-methylsterigmatocystin + 3 Hydron + Reduced nicotinamide adenine dinucleotide phosphate + oxygen -> aflatoxin G2 + H2O + NADP+  (cytosol)
   Genes: ATEG_02682 or ATEG_07797 or ATEG_07254

143. O-Methylsterigmatocystin oxidoreductase
   2 Hydron + 2 Reduced nicotinamide adenine dinucleotide phosphate + 2 oxygen + 7-O-methylsterigmatocystin -> aflatoxin B1 + CO2 + H2O + methanol + 2 NADP+  (cytosol)
   Genes: ATEG_02682 or ATEG_07797 or ATEG_07254

144. Alcohol oxidase
   methanol + oxygen -> formaldehyde + Hydrogen peroxide  (cytosol)
   Genes: ATEG_09188

145. formaldehyde transketolase
   glycerone + D-glyceraldehyde 3-phosphate <-> formaldehyde + D-xylulose 5-phosphate  (cytosol)
   Genes: ATEG_00552 or ATEG_08856 or ATEG_09081

146. S-(hydroxymethyl)glutathione synthase
   formaldehyde + glutathione -> S-(hydroxymethyl)glutathione  (cytosol)
   Genes: ATEG_04948

147. S-(hydroxymethyl)glutathione dehydrogenase
   S-(hydroxymethyl)glutathione + NAD+ -> S-formylglutathione + Hydron + Reduced nicotinamide adenine dinucleotide  (cytosol)
   Genes: ATEG_04947 or ATEG_08139

148. O-Methylsterigmatocystin oxidoreductase
   dihydro-O-methylsterigmatocystin + 3 Hydron + Reduced nicotinamide adenine dinucleotide phosphate + oxygen -> aflatoxin B2 + H2O + NADP+  (cytosol)
   Genes: ATEG_02682 or ATEG_07797 or ATEG_07254

149. O-Methylsterigmatocystin oxidoreductase
   3 Hydron + Reduced nicotinamide adenine dinucleotide phosphate + oxygen + 7-O-methylsterigmatocystin -> aflatoxin G1 + ethanol + NADP+  (cytosol)
   Genes: ATEG_02682 or ATEG_07797 or ATEG_07254

150. ethanol degradation IV
   ethanol + Hydrogen peroxide -> acetaldehyde + 2 H2O  (cytosol)
   Genes: ATEG_08422 or ATEG_02945 or ATEG_01487

151. Threonine aldolase
   acetaldehyde + glycine <-> L-threonine  (cytosol)
   Genes: ATEG_02310 or ATEG_07833 or ATEG_06290 or ATEG_06292

152. threonine dehydratase
   L-threonine -> Ammonia + 2-oxobutanoate  (cytosol)
   Genes: ATEG_03508 or ATEG_03017

153. Cystathionine gamma-lyase
   H2O + L-cystathionine <-> L-cysteine + Ammonia + 2-oxobutanoate  (cytosol)
   Genes: ATEG_01774 or ATEG_10058 or ATEG_00046

154. aspartate aminotransferase
   2-oxoglutarate + L-cysteine -> L-glutamate + Mercaptopyruvate  (cytosol)
   Genes: ATEG_07168 or ATEG_07203 or ATEG_03935 or ATEG_09029

155. phosphoserine aminotransferase
   L-glutamate + 3-phosphonooxypyruvate <-> O-phospho-L-serine + 2-oxoglutarate  (cytosol)
   Genes: ATEG_01055

156. phosphoserine phosphatase
   O-phospho-L-serine + H2O -> phosphate + L-serine  (cytosol)
   Genes: ATEG_08763 or ATEG_03155

157. serine---pyruvate transaminase
   pyruvate + L-serine <-> 3-hydroxypyruvate + L-alanine  (cytosol)
   Genes: ATEG_08570

158. serine-glyoxylate transaminase
   glyoxylate + L-serine <-> 3-hydroxypyruvate + glycine  (cytosol)
   Genes: ATEG_08570

159. glycerate dehydrogenase
   3-hydroxypyruvate + Hydron + Reduced nicotinamide adenine dinucleotide <-> D-glycerate + NAD+  (cytosol)
   Genes: ATEG_00574 or ATEG_05943

160. glycerate kinase
   Adenosine 5'-triphosphate + D-glycerate -> 3-phospho-D-glycerate + Adenosine 5'-diphosphate + Hydron  (cytosol)
   Genes: ATEG_04907

161. Phosphoglycerate dehydrogenase
   3-phospho-D-glycerate + NAD+ <-> Hydron + Reduced nicotinamide adenine dinucleotide + 3-phosphonooxypyruvate  (cytosol)
   Genes: ATEG_05943 or ATEG_02699 or ATEG_09478 or ATEG_01217 or ATEG_00640 or ATEG_03881

162. Aflatoxins biosynthesis;1,3,6,8-tetra hydroxy naphthalene reductase
   Hydron + Reduced nicotinamide adenine dinucleotide phosphate + versicolorin A -> 6-demethylsterigmatocystin + NADP+  (cytosol)
   Genes: ATEG_06232

163. Demethylsterigmatocystin 6-O-methyltransferase
   6-demethylsterigmatocystin + S-adenosyl-L-methionine -> Hydron + S-adenosyl-L-homocysteine + sterigmatocystin  (cytosol)
   Genes: ATEG_02788 or ATEG_08460

164. NAD(P)H oxidase
   Hydron + Reduced nicotinamide adenine dinucleotide phosphate + oxygen -> Hydrogen peroxide + NADP+  (cytosol)
   Genes: ATEG_03371

165. NADPH dehydrogenase
   Hydron [cytosol] + Reduced nicotinamide adenine dinucleotide phosphate [cytosol] + ubiquinone [mitochondrion] -> NADP+ [cytosol] + ubiquinol [mitochondrion]
   Genes: ATEG_02705 or ATEG_02824 or ATEG_08617 or ATEG_09073 or ATEG_09940

166. Pyrroline-5-carboxylate reductase
   2 Hydron + Reduced nicotinamide adenine dinucleotide phosphate + (S)-1-pyrroline-5-carboxylate <-> NADP+ + L-proline  (cytosol)
   Genes: ATEG_07474 or ATEG_06079

167. procollagen-proline dioxygenase
   2-oxoglutarate + oxygen + L-proline -> CO2 + trans-4-hydroxy-L-proline + succinate  (cytosol)
   Genes: ATEG_04742

168. hydroxyproline oxidase
   Flavin adenine dinucleotide [mitochondrion] + trans-4-hydroxy-L-proline [cytosol] -> FADH2 [mitochondrion] + L-1-pyrroline-3-hydroxy-5-carboxylate [cytosol]
   Genes: ATEG_06627 or ATEG_09885

169. Pyrroline-5-carboxylate reductase
   2 Hydron + Reduced nicotinamide adenine dinucleotide phosphate + L-1-pyrroline-3-hydroxy-5-carboxylate -> trans-4-hydroxy-L-proline + NADP+  (cytosol)
   Genes: ATEG_01115 or ATEG_07474 or ATEG_06079

170. Pyrroline-5-carboxylate reductase
   2 Hydron + Reduced nicotinamide adenine dinucleotide + L-1-pyrroline-3-hydroxy-5-carboxylate -> trans-4-hydroxy-L-proline + NAD+  (cytosol)
   Genes: ATEG_01115 or ATEG_07474 or ATEG_06079

171. pyrroline-5-carboxylate reductase
   2 H2O + NAD+ + L-1-pyrroline-3-hydroxy-5-carboxylate -> L-erythro-4-Hydroxyglutamate + Hydron + Reduced nicotinamide adenine dinucleotide  (cytosol)
   Genes: ATEG_07474 or ATEG_01115 or ATEG_06079

172. L-aspartate:2-oxoglutarate aminotransferase
   2-oxoglutarate + L-erythro-4-Hydroxyglutamate -> L-glutamate + D-4-Hydroxy-2-oxoglutarate  (cytosol)
   Genes: ATEG_07168 or ATEG_07203 or ATEG_03935 or ATEG_09029

173. histidinol-phosphate transaminase
   L-glutamate + 3-(imidazol-4-yl)-2-oxopropyl phosphate -> 2-oxoglutarate + L-histidinol phosphate  (cytosol)
   Genes: ATEG_00611

174. aspartate aminotransferase
   2-oxoglutarate + L-Cysteate -> L-glutamate + 3-Sulfopyruvate  (cytosol)
   Genes: ATEG_07168 or ATEG_07203 or ATEG_03935 or ATEG_09029

175. Glutamine amidotransferase:cyclase/imidazole glycerol phosphate synthase
   L-glutamine + 5-[(5-phospho-1-deoxy-D-ribulos-1-ylamino)methylideneamino]-1-(5-phospho-D-ribosyl)imidazole-4-carboxamide <-> 5-amino-1-(5-phospho-D-ribosyl)imidazole-4-carboxamide + D-erythro-1-(imidazol-4-yl)glycerol 3-phosphate + L-glutamate + 2 Hydron  (cytosol)
   Genes: ATEG_05616

176. phosphoribosylaminoimidazolecarboxamide formyltransferase
   5-amino-1-(5-phospho-D-ribosyl)imidazole-4-carboxamide + 10-formyltetrahydrofolate -> 5-formamido-1-(5-phospho-D-ribosyl)imidazole-4-carboxamide + tetrahydrofolate  (cytosol)
   Genes: ATEG_05435

177. 5-aminoimidazole-4-carboxamide ribonucleotide (AICAR) transformylase / IMP cyclohydrolase
   5-formamido-1-(5-phospho-D-ribosyl)imidazole-4-carboxamide <-> H2O + IMP  (cytosol)
   Genes: ATEG_05435

178. 5'-nucleotidase
   H2O + IMP -> inosine + phosphate  (cytosol)
   Genes: ATEG_00939 or ATEG_00940

179. purine-nucleoside phosphorylase
   inosine + phosphate -> hypoxanthine + D-ribose 1-phosphate  (cytosol)
   Genes: ATEG_06619 or ATEG_06620 or ATEG_05630

180. purine-nucleoside phosphorylase
   deoxyinosine + phosphate <-> 2-Deoxy-D-ribose 1-phosphate + hypoxanthine  (cytosol)
   Genes: ATEG_06619 or ATEG_06620 or ATEG_05630

181. purine-nucleoside phosphorylase
   2-Deoxy-D-ribose 1-phosphate + guanine <-> deoxyguanosine + phosphate  (cytosol)
   Genes: ATEG_06619 or ATEG_06620 or ATEG_05630

182. purine-nucleoside phosphorylase
   adenine + 2-Deoxy-D-ribose 1-phosphate <-> deoxyadenosine + phosphate  (cytosol)
   Genes: ATEG_06619 or ATEG_06620 or ATEG_05630

183. Adenosine deaminase
   deoxyadenosine + H2O + Hydron -> deoxyinosine + Ammonia  (cytosol)
   Genes: ATEG_09863 or ATEG_00525 or ATEG_02641 or ATEG_08945

184. Xanthine dehydrogenase
   H2O + hypoxanthine + NAD+ -> Hydron + Reduced nicotinamide adenine dinucleotide + xanthine  (cytosol)
   Genes: ATEG_03959 or ATEG_08616

185. glutamate-5-semialdehyde dehydrogenase
   D-alpha-glutamyl phosphate + Hydron + Reduced nicotinamide adenine dinucleotide phosphate -> L-glutamate 5-semialdehyde + NADP+ + phosphate  (cytosol)
   Genes: ATEG_06846

186. hydroxymethylglutaryl-CoA synthase
   CoA + Hydron + (S)-3-hydroxy-3-methylglutaryl-CoA <-> acetoacetyl-CoA + acetyl-CoA + H2O  (cytosol)
   Genes: ATEG_04595

187. acetyl-CoA C-acetyltransferase
   acetoacetyl-CoA + CoA <-> 2 acetyl-CoA  (cytosol)
   Genes: ATEG_00012

188. Polyketide syntase
   acetyl-CoA + 9 malonyl-CoA + oxygen -> norsolorinic acid  (cytosol)
   Genes: ATEG_06206

189. lovastatin diketide synthase
   acetyl-CoA + malonyl-CoA -> 2-Methylbutanoic acid  (cytosol)
   Genes: ATEG_09968

190. acyltransferase
   monacoline J + 2-Methylbutanoic acid -> H2O + lovastatin  (cytosol)
   Genes: ATEG_09964

191. lovastatin nonaketide synthase (multi-step reaction)
   acetyl-CoA + 8 malonyl-CoA + S-adenosyl-L-methionine -> 8 CO2 + 9 CoA + Dihydromonacolin L + 6 H2O + 11 NADP+ + S-adenosyl-L-homocysteine  (cytosol)
   Genes: ATEG_09961 and lovC

192. Dihydromonacolin L oxidase
   Dihydromonacolin L + oxygen -> H2O + monacoline J  (cytosol)
   Genes: ATEG_09960

193. adenosylhomocysteinase
   H2O + S-adenosyl-L-homocysteine -> adenosine + L-homocysteine  (cytosol)
   Genes: ATEG_00163

194. Adenosine deaminase
   adenosine + H2O + Hydron -> inosine + Ammonia  (cytosol)
   Genes: ATEG_09863 or ATEG_00525 or ATEG_02641 or ATEG_08945

195. Cystathionine beta-synthase
   L-homocysteine + L-serine -> H2O + L-cystathionine  (cytosol)
   Genes: ATEG_06869

196. cystathionine lyase
   H2O + L-cystathionine -> L-homocysteine + Ammonia + pyruvate  (cytosol)
   Genes: ATEG_00046 or ATEG_02246 or ATEG_02247

197. L-homocysteine transporter
   L-homocysteine [cytosol] -> L-homocysteine [mitochondrion]

198. Methionine synthase
   L-homocysteine + 5-methyltetrahydrofolate -> L-methionine + tetrahydrofolate  (cytosol)
   Genes: ATEG_05472 or ATEG_04752 or ATEG_07249

199. L-amino-acid oxidase
   H2O + L-methionine + oxygen -> Hydrogen peroxide + 4-Methylthio-2-oxobutanoate + Ammonia  (cytosol)
   Genes: ATEG_07543 or ATEG_01932

200. Transferases
   L-glutamate + 4-Methylthio-2-oxobutanoate -> 2-oxoglutarate + L-methionine  (cytosol)
   Genes: ATEG_01227 or ATEG_01349

201. ornithine aminotransferase
   2-oxoglutarate + L-ornithine -> L-glutamate + L-glutamate 5-semialdehyde  (cytosol)
   Genes: ATEG_05300

202. Alanine transaminase
   2-oxoglutarate + L-alanine <-> L-glutamate + pyruvate  (cytosol)
   Genes: ATEG_05887

203. phosphoserine aminotransferase
   2-oxoglutarate + O-Phospho-4-hydroxy-L-threonine <-> L-glutamate + 2-Oxo-3-hydroxy-4-phosphobutanoate  (cytosol)
   Genes: ATEG_01055